# Cardiolipin Biosynthesis CL(20:4(5Z,8Z,11Z,14Z)/22:5(7Z,10Z,13Z,16Z,19Z)/22:5(7Z,10Z,13Z,16Z,19Z)/18:0) (SMP0029780, PW030657)

Organism: Homo sapiens
Category: Metabolic

## Description
Cardiolipin (CL) is an important component of the inner mitochondrial membrane where it constitutes about 20% of the total lipid composition. It is essential for the optimal function of numerous enzymes that are involved in mitochondrial energy metabolism. (Wikipedia) Cardiolipin biosynthesis occurs mainly in the mitochondria, but there also exists an alternative synthesis route for CDP-diacylglycerol that takes place in the endoplasmic reticulum. This second route may supplement this pathway. All membrane-localized enzymes are coloured dark green in the image. First, dihydroxyacetone phosphate (or glycerone phosphate) from glycolysis is used by the cytosolic enzyme glycerol-3-phosphate dehydrogenase [NAD(+)] to synthesize sn-glycerol 3-phosphate. Second, the mitochondrial outer membrane enzyme glycerol-3-phosphate acyltransferase esterifies an acyl-group to the sn-1 position of sn-glycerol 3-phosphate to form 1-acyl-sn-glycerol 3-phosphate (lysophosphatidic acid or LPA). Third, the enzyme 1-acyl-sn-glycerol-3-phosphate acyltransferase converts LPA into phosphatidic acid (PA or 1,2-diacyl-sn-glycerol 3-phosphate) by esterifying an acyl-group to the sn-2 position of the glycerol backbone. PA is then transferred to the inner mitochondrial membrane to continue cardiolipin synthesis. Fourth, magnesium-dependent phosphatidate cytidylyltransferase catalyzes the conversion of PA into CDP-diacylglycerol. Fifth, CDP-diacylglycerol--glycerol-3-phosphate 3-phosphatidyltransferase synthesizes phosphatidylglycerophosphate (PGP). Sixth, phosphatidylglycerophosphatase and protein-tyrosine phosphatase dephosphorylates PGP to form phosphatidylglycerol (PG). Last, cardiolipin synthase catalyzes the synthesis of cardiolipin by transferring a phosphatidyl group from a second CDP-diacylglycerol to PG. It requires a divalent metal cation cofactor.

## Proteins
Phosphatidate cytidylyltransferase 2 (CDS2, O95674); Cardiolipin synthase (CRLS1, Q9UJA2); CDP-diacylglycerol--glycerol-3-phosphate 3-phosphatidyltransferase, mitochondrial (PGS1, Q32NB8); Glycerol-3-phosphate acyltransferase 1, mitochondrial (GPAM, Q9HCL2); Glycerol-3-phosphate dehydrogenase [NAD(+)], cytoplasmic (GPD1, P21695); Phosphatidylglycerophosphatase and protein-tyrosine phosphatase 1 (PTPMT1, Q8WUK0); 1-acyl-sn-glycerol-3-phosphate acyltransferase epsilon (AGPAT5, Q9NUQ2)

## Metabolites
Arachidonyl-CoA; CDP-DG(20:4(5Z,8Z,11Z,14Z)/22:5(7Z,10Z,13Z,16Z,19Z)); CDP-DG(22:5(7Z,10Z,13Z,16Z,19Z)/18:0); CL(20:4(5Z,8Z,11Z,14Z)/22:5(7Z,10Z,13Z,16Z,19Z)/22:5(7Z,10Z,13Z,16Z,19Z)/18:0); Clupanodonoyl-CoA; Coenzyme A; Cytidine monophosphate; Cytidine triphosphate; Dihydroxyacetone phosphate; Glycerol 3-phosphate; Hydrogen Ion; LPA(20:4(5Z,8Z,11Z,14Z)/0:0); NAD; NADH; PA(20:4(5Z,8Z,11Z,14Z)/22:5(7Z,10Z,13Z,16Z,19Z)); PG(20:4(5Z,8Z,11Z,14Z)/22:5(7Z,10Z,13Z,16Z,19Z)); PGP(20:4(5Z,8Z,11Z,14Z)/22:5(7Z,10Z,13Z,16Z,19Z)); Phosphate; Pyrophosphate; Water

## Reactions
1. NADH + Dihydroxyacetone phosphate + Hydrogen Ion => NAD + Glycerol 3-phosphate; catalysed by Glycerol-3-phosphate dehydrogenase [NAD(+)], cytoplasmic (GPD1)
2. Arachidonyl-CoA + Glycerol 3-phosphate => Coenzyme A + LPA(20:4(5Z,8Z,11Z,14Z)/0:0); catalysed by Glycerol-3-phosphate acyltransferase 1, mitochondrial (GPAM)
3. Clupanodonoyl-CoA + LPA(20:4(5Z,8Z,11Z,14Z)/0:0) => Coenzyme A + PA(20:4(5Z,8Z,11Z,14Z)/22:5(7Z,10Z,13Z,16Z,19Z)); catalysed by 1-acyl-sn-glycerol-3-phosphate acyltransferase epsilon (AGPAT5)
4. Cytidine triphosphate + PA(20:4(5Z,8Z,11Z,14Z)/22:5(7Z,10Z,13Z,16Z,19Z)) => CDP-DG(20:4(5Z,8Z,11Z,14Z)/22:5(7Z,10Z,13Z,16Z,19Z)) + Pyrophosphate; catalysed by Phosphatidate cytidylyltransferase 2 (CDS2); EC 2.7.7.41
5. CDP-DG(20:4(5Z,8Z,11Z,14Z)/22:5(7Z,10Z,13Z,16Z,19Z)) + Glycerol 3-phosphate => Cytidine monophosphate + PGP(20:4(5Z,8Z,11Z,14Z)/22:5(7Z,10Z,13Z,16Z,19Z)); catalysed by CDP-diacylglycerol--glycerol-3-phosphate 3-phosphatidyltransferase, mitochondrial (PGS1); EC 2.7.8.5
6. PGP(20:4(5Z,8Z,11Z,14Z)/22:5(7Z,10Z,13Z,16Z,19Z)) + Water => PG(20:4(5Z,8Z,11Z,14Z)/22:5(7Z,10Z,13Z,16Z,19Z)) + Phosphate; catalysed by Phosphatidylglycerophosphatase and protein-tyrosine phosphatase 1 (PTPMT1)
7. PG(20:4(5Z,8Z,11Z,14Z)/22:5(7Z,10Z,13Z,16Z,19Z)) + CDP-DG(22:5(7Z,10Z,13Z,16Z,19Z)/18:0) => Cytidine monophosphate + CL(20:4(5Z,8Z,11Z,14Z)/22:5(7Z,10Z,13Z,16Z,19Z)/22:5(7Z,10Z,13Z,16Z,19Z)/18:0); catalysed by Cardiolipin synthase (CRLS1)

## Linked pathways
Glycolysis via Dihydroxyacetone phosphate

## References
PMID 16678169, PMID 21173190, PMID 22409430, PMID 18238778, PMID 16460752, PMID 24549054, PMID 7772607, PMID 14702039, PMID 17974005